A KEGG organism pathway
Organism: Bacillus cereus AH187 (Prokaryotes > Bacteria > Bacilli > Bacillus)
Derived from the reference map by orthology, which does not show that the pathway is active here.
Only part of this genome's gene assignments is listed here.

## Genes
- ligA (BCAH187_A0378): DNA ligase, NAD-dependent [K01972; EC 6.5.1.2]
- polA (BCAH187_A4712): DNA polymerase I [K02335; EC 2.7.7.7]
- pcrA (BCAH187_A0377): ATP-dependent DNA helicase PcrA [K03657; EC 5.6.2.4]
- BCAH187_A1206: helicase, UvrD/Rep family [K03657; EC 5.6.2.4]
- BCAH187_A1384: ATP-dependent DNA helicase, UvrD/REP family [K03657; EC 5.6.2.4]
- BCAH187_A2861: uvrD/Rep helicase family protein [K03657; EC 5.6.2.4]
- uvrA (BCAH187_A5328): excinuclease ABC subunit A [K03701]
- uvrB (BCAH187_A5329): excinuclease ABC subunit B [K03702]
- uvrC (BCAH187_A4648): excinuclease ABC subunit C [K03703]
- mfd (BCAH187_A0062): transcription-repair coupling factor [K03723; EC 5.6.2.4]

Name of this pathway: Nucleotide excision repair - Bacillus cereus AH187
KEGG pathway bcr03420
Class: Genetic Information Processing > Replication and repair
